A KEGG organism pathway
Organism: Synechococcus sp. WH 8103 (Prokaryotes > Bacteria > Cyanobacteriota > Synechococcus)
Derived from the reference map by orthology, which does not show that the pathway is active here.

Reaction sequence 1
1. D-Fructose 6-phosphate => D-Glucosamine 6-phosphate. L-Glutamine + D-Fructose 6-phosphate <=> L-Glutamate + D-Glucosamine 6-phosphate (R00768, EC 2.6.1.16). Catalysed by glutamine---fructose-6-phosphate transaminase (isomerizing): glmS (SynWH8103_00162).
2. D-Glucosamine 6-phosphate => alpha-D-Glucosamine 1-phosphate. alpha-D-Glucosamine 1-phosphate <=> D-Glucosamine 6-phosphate (R02060, EC 5.4.2.10). Catalysed by phosphoglucosamine mutase: glmM (SynWH8103_00307).
3. alpha-D-Glucosamine 1-phosphate => N-Acetyl-alpha-D-glucosamine 1-phosphate. Acetyl-CoA + alpha-D-Glucosamine 1-phosphate <=> CoA + N-Acetyl-alpha-D-glucosamine 1-phosphate (R05332, EC 2.3.1.157). Catalysed by bifunctional UDP-N-acetylglucosamine pyrophosphorylase / glucosamine-1-phosphate N-acetyltransferase: glmU (SynWH8103_01133).
4. N-Acetyl-alpha-D-glucosamine 1-phosphate => UDP-N-acetyl-alpha-D-glucosamine. UTP + N-Acetyl-alpha-D-glucosamine 1-phosphate <=> Diphosphate + UDP-N-acetyl-alpha-D-glucosamine (R00416, EC 2.7.7.23). Catalysed by bifunctional UDP-N-acetylglucosamine pyrophosphorylase / glucosamine-1-phosphate N-acetyltransferase: glmU.
5. UDP-N-acetyl-alpha-D-glucosamine => UDP-N-acetyl-3-(1-carboxyvinyl)-D-glucosamine. Phosphoenolpyruvate + UDP-N-acetyl-alpha-D-glucosamine <=> UDP-N-acetyl-3-(1-carboxyvinyl)-D-glucosamine + Orthophosphate (R00660, EC 2.5.1.7). Catalysed by UDP-N-acetylglucosamine 1-carboxyvinyltransferase: murA (SynWH8103_01862).
6. UDP-N-acetyl-3-(1-carboxyvinyl)-D-glucosamine => UDP-N-acetylmuramate. UDP-N-acetylmuramate + NAD+ <=> UDP-N-acetyl-3-(1-carboxyvinyl)-D-glucosamine + NADH + H+ (R03191, EC 1.3.1.98). Catalysed by UDP-N-acetylmuramate dehydrogenase: murB (SynWH8103_00026). Alternatively: UDP-N-acetylmuramate + NADP+ <=> UDP-N-acetyl-3-(1-carboxyvinyl)-D-glucosamine + NADPH + H+ (R03192, EC 1.3.1.98). Catalysed by UDP-N-acetylmuramate dehydrogenase: murB.

Reaction sequence 2
1. D-Ribulose 5-phosphate => D-Arabinose 5-phosphate. D-Arabinose 5-phosphate <=> D-Ribulose 5-phosphate (R01530, EC 5.3.1.13). Catalysed by arabinose-5-phosphate isomerase: SynWH8103_00208.
2. D-Arabinose 5-phosphate => 3-Deoxy-D-manno-octulosonate 8-phosphate. 3-Deoxy-D-manno-octulosonate 8-phosphate + Orthophosphate <=> Phosphoenolpyruvate + D-Arabinose 5-phosphate + H2O (R03254, EC 2.5.1.55). Catalysed by 2-dehydro-3-deoxyphosphooctonate aldolase (KDO 8-P synthase): kdsA (SynWH8103_00201).
3. 3-Deoxy-D-manno-octulosonate 8-phosphate => 3-Deoxy-D-manno-octulosonate. 3-Deoxy-D-manno-octulosonate 8-phosphate + H2O <=> 3-Deoxy-D-manno-octulosonate + Orthophosphate (R03350, EC 3.1.3.45). Catalysed by 3-deoxy-D-manno-octulosonate 8-phosphate phosphatase (KDO 8-P phosphatase): SynWH8103_00207.
4. 3-Deoxy-D-manno-octulosonate => CMP-3-deoxy-D-manno-octulosonate. CTP + 3-Deoxy-D-manno-octulosonate <=> Diphosphate + CMP-3-deoxy-D-manno-octulosonate (R03351, EC 2.7.7.38). Catalysed by 3-deoxy-manno-octulosonate cytidylyltransferase (CMP-KDO synthetase): kdsB (SynWH8103_00205).

Reaction sequence 3
1. D-Glucose 1-phosphate => dTDP-glucose. dTTP + D-Glucose 1-phosphate <=> Diphosphate + dTDP-glucose (R02328, EC 2.7.7.24). Catalysed by glucose-1-phosphate thymidylyltransferase: rfbA (SynWH8103_00747).
2. dTDP-glucose => dTDP-4-oxo-6-deoxy-D-glucose. dTDP-glucose <=> dTDP-4-oxo-6-deoxy-D-glucose + H2O (R06513, EC 4.2.1.46). Catalysed by dTDP-glucose 4,6-dehydratase: SynWH8103_00515, rfbB (SynWH8103_00744).
3. dTDP-4-oxo-6-deoxy-D-glucose <=> dTDP-4-dehydro-beta-L-rhamnose (R06514, EC 5.1.3.13). Catalysed by dTDP-4-dehydrorhamnose 3,5-epimerase: rfbC (SynWH8103_00746).
4. dTDP-4-dehydro-beta-L-rhamnose => dTDP-L-rhamnose. dTDP-L-rhamnose + NADP+ <=> dTDP-4-dehydro-beta-L-rhamnose + NADPH + H+ (R02777, EC 1.1.1.133). Catalysed by dTDP-4-dehydrorhamnose reductase: rfbD (SynWH8103_00745).

Reaction sequence 4 (genes listed for only part of it)
1. alpha-D-Glucose => alpha-D-Glucose 6-phosphate. ATP + alpha-D-Glucose <=> ADP + alpha-D-Glucose 6-phosphate (R01786, EC 2.7.1.2). Catalysed by glucokinase: glk (SynWH8103_01677); glucokinase: xylR (SynWH8103_01684).
2. alpha-D-Glucose 6-phosphate => D-Glucose 1-phosphate. D-Glucose 1-phosphate <=> alpha-D-Glucose 6-phosphate (R00959, EC 5.4.2.2). Catalysed by phosphoglucomutase: SynWH8103_02472.
3. D-Glucose 1-phosphate => UDP-glucose. Reaction R00289. No gene is listed for this step.

Reaction sequence 5
1. GDP-mannose => GDP-4-dehydro-6-deoxy-D-mannose. GDP-mannose <=> GDP-4-dehydro-6-deoxy-D-mannose + H2O (R00888, EC 4.2.1.47). Catalysed by GDPmannose 4,6-dehydratase: gmd (SynWH8103_00499).
2. GDP-4-dehydro-6-deoxy-D-mannose => GDP-L-fucose. GDP-L-fucose + NADP+ <=> GDP-4-dehydro-6-deoxy-D-mannose + NADPH + H+ (R05692, EC 1.1.1.271). Catalysed by GDP-L-fucose synthase: GER1 (SynWH8103_00500).

Reaction sequence 6
1. UDP-glucose => UDP-glucuronate. UDP-glucose + H2O + 2 NAD+ <=> UDP-glucuronate + 2 NADH + 2 H+ (R00286, EC 1.1.1.22). Catalysed by UDPglucose 6-dehydrogenase: ugd (SynWH8103_00220).
2. UDP-glucuronate <=> UDP-D-galacturonate (R01385, EC 5.1.3.6). Catalysed by UDP-glucuronate 4-epimerase: SynWH8103_00221.

Reaction sequence 7 (genes listed for only part of it)
1. D-Glucose 1-phosphate => CDP-glucose. CTP + D-Glucose 1-phosphate <=> Diphosphate + CDP-glucose (R00956, EC 2.7.7.33). Catalysed by glucose-1-phosphate cytidylyltransferase: rfbF (SynWH8103_00505).
2. CDP-glucose => CDP-4-dehydro-6-deoxy-D-glucose. CDP-glucose <=> CDP-4-dehydro-6-deoxy-D-glucose + H2O (R02426, EC 4.2.1.45). Catalysed by CDP-glucose 4,6-dehydratase: rfbG (SynWH8103_00506).
3. CDP-4-dehydro-6-deoxy-D-glucose => CDP-4-dehydro-3,6-dideoxy-D-glucose. CDP-4-dehydro-3,6-dideoxy-D-glucose + NAD+ + H2O <=> CDP-4-dehydro-6-deoxy-D-glucose + NADH + H+ (R03391, EC 1.17.1.1). Catalysed by CDP-4-dehydro-6-deoxyglucose reductase, E1: SynWH8103_00507. Alternatively: CDP-4-dehydro-3,6-dideoxy-D-glucose + NADP+ + H2O <=> CDP-4-dehydro-6-deoxy-D-glucose + NADPH + H+ (R03392, EC 1.17.1.1). Catalysed by CDP-4-dehydro-6-deoxyglucose reductase, E1: SynWH8103_00507.
4. CDP-4-dehydro-3,6-dideoxy-D-glucose => CDP-abequose. Reaction R08711. No gene is listed for this step.

Reaction sequence 8 (genes listed for only part of it)
1. D-Fructose 6-phosphate <=> D-Mannose 6-phosphate. D-Mannose 6-phosphate <=> D-Fructose 6-phosphate (R00772, EC 5.3.1.8). Catalysed by mannose-6-phosphate isomerase: SynWH8103_01051; mannose-1-phosphate guanylyltransferase / mannose-6-phosphate isomerase: SynWH8103_00165.
2. D-Mannose 6-phosphate => D-Mannose 1-phosphate. Reaction R01818. No gene is listed for this step.
3. D-Mannose 1-phosphate => GDP-mannose. GTP + D-Mannose 1-phosphate <=> Diphosphate + GDP-mannose (R00885, EC 2.7.7.13). Catalysed by mannose-1-phosphate guanylyltransferase: SynWH8103_02604; mannose-1-phosphate guanylyltransferase / mannose-6-phosphate isomerase: SynWH8103_00165.
4. GDP-mannose => GDP-4-dehydro-6-deoxy-D-mannose. Reaction R00888 (gmd), as in step 1 of reaction sequence 5.
5. GDP-4-dehydro-6-deoxy-D-mannose => GDP-4-amino-4,6-dideoxy-alpha-D-mannose. Reaction R10460. No gene is listed for this step.

Further reactions
* UDP-N-acetyl-alpha-D-glucosamine => N-Acetyl-D-mannosamine. UDP-N-acetyl-alpha-D-glucosamine + H2O <=> N-Acetyl-D-mannosamine + UDP (R00414, EC 3.2.1.183). Catalysed by UDP-N-acetylglucosamine 2-epimerase (hydrolysing): neuC (SynWH8103_00492).
* UDP-N-acetyl-2-amino-2-deoxy-D-glucuronate => UDP-2-acetamido-2-deoxy-alpha-D-ribo-hex-3-uluronate. UDP-N-acetyl-2-amino-2-deoxy-D-glucuronate + NAD+ <=> UDP-2-acetamido-2-deoxy-alpha-D-ribo-hex-3-uluronate + NADH + H+ (R10140, EC 1.1.1.335). Catalysed by UDP-N-acetyl-2-amino-2-deoxyglucuronate dehydrogenase: SynWH8103_00503.
* UDP-2-acetamido-3-amino-2,3-dideoxy-alpha-D-glucuronate => UDP-2,3-diacetamido-2,3-dideoxy-alpha-D-glucuronate. Acetyl-CoA + UDP-2-acetamido-3-amino-2,3-dideoxy-alpha-D-glucuronate <=> CoA + UDP-2,3-diacetamido-2,3-dideoxy-alpha-D-glucuronate (R10100, EC 2.3.1.201). Catalysed by UDP-2-acetamido-3-amino-2,3-dideoxy-glucuronate N-acetyltransferase: wlbB (SynWH8103_00501).
* 1,6-Anhydro-N-acetyl-beta-muramate => N-Acetylmuramic acid 6-phosphate. ATP + 1,6-Anhydro-N-acetyl-beta-muramate + H2O <=> ADP + N-Acetylmuramic acid 6-phosphate (R12755, EC 2.7.1.170). Catalysed by anhydro-N-acetylmuramic acid kinase: SynWH8103_02488.
* dTDP-4-oxo-6-deoxy-D-glucose => dTDP-4-amino-4,6-dideoxy-D-galactose. dTDP-4-amino-4,6-dideoxy-D-galactose + 2-Oxoglutarate <=> dTDP-4-oxo-6-deoxy-D-glucose + L-Glutamate (R04438, EC 2.6.1.59). Catalysed by dTDP-4-amino-4,6-dideoxygalactose transaminase: wecE (SynWH8103_00154).
* UDP-glucuronate => UDP-D-xylose. UDP-glucuronate <=> UDP-D-xylose + CO2 (R01384, EC 4.1.1.35). Catalysed by UDP-glucuronate decarboxylase: SynWH8103_00219.
* UDP-N-acetyl-alpha-D-glucosamine <=> UDP-N-acetyl-D-mannosamine (R00420, EC 5.1.3.14). Catalysed by UDP-N-acetylglucosamine 2-epimerase (non-hydrolysing): SynWH8103_02086.
* UDP-glucose <=> UDP-alpha-D-galactose (R00291, EC 5.1.3.2). Catalysed by UDP-glucose 4-epimerase: galE (SynWH8103_00212), galE (SynWH8103_00498).
* D-Glucose 1-phosphate => ADP-glucose. ATP + D-Glucose 1-phosphate <=> Diphosphate + ADP-glucose (R00948, EC 2.7.7.27). Catalysed by glucose-1-phosphate adenylyltransferase: glgC (SynWH8103_01253).
* alpha-D-Glucose 6-phosphate <=> D-Fructose 6-phosphate (R13199, EC 5.3.1.9). Catalysed by glucose-6-phosphate isomerase: SynWH8103_01393.
* UDP-glucose => UDP-6-sulfoquinovose. UDP-glucose + Sulfite <=> UDP-6-sulfoquinovose + H2O (R05775, EC 3.13.1.1). Catalysed by UDP-sulfoquinovose synthase: SynWH8103_00053.
* D-Fructose => D-Fructose 6-phosphate. ATP + D-Fructose <=> ADP + D-Fructose 6-phosphate (R00760, EC 2.7.1.4). Catalysed by fructokinase: SynWH8103_00124.

This pathway is Biosynthesis of nucleotide sugars - Synechococcus sp. WH 8103.
KEGG pathway synw01250
Class: Pathway map

Modules complete in this genome
* CMP-KDO biosynthesis, ribulose-5P => CMP-KDO (M00063)
* UDP-Glc biosynthesis, Glc => UDP-Glc (M00549)
* dTDP-L-Rha biosynthesis, Glc-1P => dTDP-L-Rha (M00793)
* UDP-GlcNAc biosynthesis, prokaryotes, Fru-6P => UDP-GlcNAc (M00909)
* UDP-MurNAc biosynthesis, Fru-6P => UDP-MurNAc (M00995)
* GDP-L-Fuc biosynthesis, GDP-Man => GDP-L-Fuc (M01016)
* UDP-GlcA/GalA biosynthesis, UDP-Glc => UDP-GlcA => UDP-GalA (M00999)
